Phosphatidylethanolamine Biosynthesis PE(18:1(9Z)-O(12,13)/20:0) (SMP0127295, PW128914)

Organism: Homo sapiens
Category: Metabolic

Summary
Phosphatidylethanolamines (PE) are a class of phospholipids that incorporate a phosphoric acid headgroup into a diacylglycerol backbone. They are the second most abundant phospholipid in eukaryotic cell membranes, and contrary to phosphatidylcholine, it is concentrated with phosphatidylserine in the cell membrane's inner leaflet. In Homo sapiens, there exist two phosphatidylethanolamine biosynthesis pathways. In the visualization, all enzymes that are dark green in colour are membrane-localized. The first pathway synthesizes phosphatidylethanolamine from ethanolamine via the Kennedy pathway. First, the cytosol-localized enzyme choline/ethanolamine kinase catalyzes the conversion of choline into phosphocholine. Second, choline-phosphate cytidylyltransferase, localized to the endoplasmic reticulum membrane, catalyzes the conversion of phosphocholine to CDP-choline. Last, choline/ethanolaminephosphotransferase catalyzes phosphatidylcholine biosynthesis from CDP-choline. It requires either magnesium or manganese ions as cofactors. Phosphatidylethanolamine is also synthesized from phosphatidylserine at the mitochondrial inner membrane by phosphatidylserine decarboxylase. Phosphatidylserine, itself, is synthesized using a base-exchange reaction with phosphatidylcholine. This reaction is catalyzed by phosphatidylserine synthase which is located in the endoplasmic reticulum membrane.

Proteins
Choline/ethanolamine kinase (CHKB, Q9Y259); Ethanolamine-phosphate cytidylyltransferase (PCYT2, Q99447); PhosphatidylSerine SYnthase; Choline/EthanolaminePhosphoTransferase

Genes in the diagram
CHKA, PTDSS1, PISD, CEPT1

Metabolites
Adenosine diphosphate; Adenosine triphosphate; Carbon dioxide; CDP-ethanolamine; Choline; Cytidine monophosphate; Cytidine triphosphate; Ethanolamine; Hydrogen Ion; L-Serine; O-Phosphoethanolamine; Phosphatidylcholine; Pyrophosphate

Reactions among these elements
1. Ethanolamine + Adenosine triphosphate => O-Phosphoethanolamine + Adenosine diphosphate + Hydrogen Ion; enzyme: Choline/ethanolamine kinase (CHKA)
2. Cytidine triphosphate + O-Phosphoethanolamine => Pyrophosphate + CDP-ethanolamine; enzyme: Ethanolamine-phosphate cytidylyltransferase (PCYT2)

References
PMID 22791820, PMID 10893425, PMID 19915674, PMID 1618328, PMID 16554811, PMID 15489334, PMID 9083101, PMID 14702039